Faecimonas_gallistercoris_corn_gapFilled_adapted (ParkinsonLab/Chicken_microbiome): UDP-N-acetyl-D-glucosamine biosynthesis I
Organism: an organism or community that the file does not name
7 reactions and 3 genes.

reaction | equation | compartment | EC | gene rule | PMID
rxn00558_c0: D-glucose-6-phosphate aldose-ketose-isomerase | D-glucose-6-phosphate <=> D-fructose-6-phosphate | cytosol | 5.3.1.9 | k141_371_43984_45051 | -
rxn00555_c0: L-glutamine:D-fructose-6-phosphate isomerase (deaminating) | L-Glutamine + D-fructose-6-phosphate <=> L-Glutamate + D-Glucosamine phosphate | cytosol | 2.6.1.16, 5.3.1.19 | k141_89_263_2032 | -
rxn15064_c0: L-glutamine:D-fructose-6-phosphate isomerase (deaminating) | L-Glutamine + 6-O-phosphonato-beta-D-fructofuranose <=> L-Glutamate + D-Glucosamine phosphate | cytosol | 2.6.1.16, 5.3.1.19 | k141_89_263_2032 | -
rxn01485_c0: D-Glucosamine 1-phosphate 1,6-phosphomutase | D-Glucosamine1-phosphate <=> D-Glucosamine phosphate | cytosol | 5.4.2.10 | k141_339_4877_6241 | -
rxn02380_c0: beta-D-Glucose 6-phosphate ketol-isomerase | beta-D-Glucose 6-phosphate <=> D-fructose-6-phosphate | cytosol | 5.3.1.9 | k141_371_43984_45051 | -
rxn01977_c0: alpha-D-Glucose 6-phosphate ketol-isomerase | D-glucose-6-phosphate <=> beta-D-Glucose 6-phosphate | cytosol | 5.3.1.9 | k141_371_43984_45051 | -
rxn15364_c0: alpha-D-Glucose 6-phosphate ketol-isomerase | 6-O-phosphonato-alpha-D-glucopyranose <=> 6-O-phosphonato-beta-D-fructofuranose | cytosol | 5.3.1.9 | k141_371_43984_45051 | -